Cardiolipin Biosynthesis CL(13:0/21:0/25:0/25:0) (SMP0270313)

Organism: Mus musculus
Category: Metabolite Pathway / Metabolic

Description:
Cardiolipin (CL) is an important component of the inner mitochondrial membrane where it constitutes about 20% of the total lipid composition. It is essential for the optimal function of numerous enzymes that are involved in mitochondrial energy metabolism (Wikipedia). Cardiolipin biosynthesis occurs mainly in the mitochondria, but there also exists an alternative synthesis route for CDP-diacylglycerol that takes place in the endoplasmic reticulum. This second route may supplement this pathway. All membrane-localized enzymes are coloured dark green in the image. First, dihydroxyacetone phosphate (or glycerone phosphate) from glycolysis is used by the cytosolic enzyme glycerol-3-phosphate dehydrogenase [NAD(+)] to synthesize sn-glycerol 3-phosphate. Second, the mitochondrial outer membrane enzyme glycerol-3-phosphate acyltransferase esterifies an acyl-group to the sn-1 position of sn-glycerol 3-phosphate to form 1-acyl-sn-glycerol 3-phosphate (lysophosphatidic acid or LPA). Third, the enzyme 1-acyl-sn-glycerol-3-phosphate acyltransferase converts LPA into phosphatidic acid (PA or 1,2-diacyl-sn-glycerol 3-phosphate) by esterifying an acyl-group to the sn-2 position of the glycerol backbone. PA is then transferred to the inner mitochondrial membrane to continue cardiolipin synthesis. Fourth, magnesium-dependent phosphatidate cytidylyltransferase catalyzes the conversion of PA into CDP-diacylglycerol. Fifth, CDP-diacylglycerol--glycerol-3-phosphate 3-phosphatidyltransferase synthesizes phosphatidylglycerophosphate (PGP). Sixth, phosphatidylglycerophosphatase and protein-tyrosine phosphatase dephosphorylates PGP to form phosphatidylglycerol (PG). Last, cardiolipin synthase catalyzes the synthesis of cardiolipin by transferring a phosphatidyl group from a second CDP-diacylglycerol to PG. It requires a divalent metal cation cofactor.

Proteins:
Glycerol-3-phosphate dehydrogenase [NAD(+)], cytoplasmic (Gpd1, P13707); Glycerol-3-phosphate dehydrogenase [NAD(+)], cytoplasmic (Gpd1, Q5DTS5); 1-Acyl-sn-glycerol-3-phosphate acyltransferase epsilon (Agpat5, Q9D1E8); 1-acyl-sn-glycerol-3-phosphate acyltransferase epsilon (Agpat5, Q8CGN6); Phosphatidate cytidylyltransferase 2 (Cds2, Q99L43); Phosphatidate cytidylyltransferase 2 (Cds2, Q6NSU1); CDP-diacylglycerol--glycerol-3-phosphate 3-phosphatidyltransferase, mitochondrial (Pgs1, Q8BHF7); CDP-diacylglycerol--glycerol-3-phosphate 3-phosphatidyltransferase, mitochondrial (Pgs1, Q8R4R7); Phosphatidylglycerophosphatase and protein-tyrosine phosphatase 1 (Ptpmt1, Q66GT5); Phosphatidylglycerophosphatase and protein-tyrosine phosphatase 1 (Ptpmt1, Q9D622); Glycerol-3-phosphate acyltransferase; Cardiolipin synthase

Genes in the diagram:
Gpam, Crls1

Metabolites:
CDP-DG(25:0/25:0); Coenzyme A; Cytidine monophosphate; Cytidine triphosphate; Dihydroxyacetone phosphate; Glycerol 3-phosphate; Heneicosanoyl-CoA; Hydrogen Ion; NAD; NADH; PG(16:0/16:0); Phosphate; Pyrophosphate; Tridecanoyl-CoA; Water

Reactions among these elements:
1. Dihydroxyacetone phosphate + NADH => Glycerol 3-phosphate + NAD; catalysed by Glycerol-3-phosphate dehydrogenase [NAD(+)], cytoplasmic (Gpd1)

References:
PMID 3027100, PMID 3755721, PMID 3015943, PMID 1721057, PMID 16682971, PMID 16141072